One subsystem of Coproplasma_avistercoris_corn_gapFilled_adapted (ParkinsonLab/Chicken_microbiome), a genome-scale metabolic model of an organism or community that the file does not name: 43 reactions and 2 genes.

1. 2,5-dioxopentanoate:NADP+ 5-oxidoreductase, EC 1.2.1.3, 1.1.1.70
   H2O + NADP + 2,5-Dioxopentanoate <=> 2 H+ + NADPH + 2-Oxoglutarate  (cytosol)
   Genes: k141_428_5_1255
   KEGG R00264; MetaNetX MNXR106443

2. Acetaldehyde:NAD+ oxidoreductase, EC 1.2.1.3, 1.1.1.70
   H2O + NAD + Acetaldehyde => 2 H+ + NADH + Acetate  (cytosol)
   Genes: k141_428_5_1255
   KEGG R00710; MetaNetX MNXR95749

3. 3-aminopropanal:NAD+ oxidoreductase, EC 1.2.1.3, 1.1.1.70
   2 H+ + NADH + beta-Alanine <=> H2O + NAD + 3-Aminopropanal  (cytosol)
   Genes: k141_428_5_1255
   KEGG R00904; MetaNetX MNXR95748

4. D-Glyceraldehyde:NAD+ oxidoreductase, EC 1.2.1.3, 1.1.1.70
   H2O + NAD + D-Glyceraldehyde => 2 H+ + NADH + Glycerate  (cytosol)
   Genes: k141_428_5_1255
   KEGG R01752; MetaNetX MNXR100310

5. 4-Aminobutyraldehyde:NAD+ oxidoreductase, EC 1.2.1.3, 1.1.1.70
   H2O + NADP + 4-Aminobutanal => 2 H+ + NADPH + GABA  (cytosol)
   Genes: k141_428_5_1255
   KEGG R01986; MetaNetX MNXR94991

6. Tryptamine:oxygen oxidoreductase(deaminating)(flavin-containing), EC 1.4.3.21, 1.4.3.4, 1.4.3.9
   H2O + O2 + Tryptamine => H2O2 + NH3 + Indoleacetaldehyde  (cytosol)
   Genes: k141_742_15017_16090
   KEGG R02173; MetaNetX MNXR104952

7. Indole-3-acetaldehyde:NAD+ oxidoreductase, EC 1.2.1.3, 1.1.1.70
   H2O + NAD + Indoleacetaldehyde <=> 2 H+ + NADH + Indoleacetate  (cytosol)
   Genes: k141_428_5_1255
   KEGG R02678; MetaNetX MNXR95744

8. Tyramine:oxygen oxidoreductase(deaminating)(flavin-containing), EC 1.4.3.21, 1.4.3.4, 1.4.3.9
   H2O + O2 + Tyramine => H2O2 + NH3 + 4-Hydroxyphenylacetaldehyde  (cytosol)
   Genes: k141_742_15017_16090
   KEGG R02382; MetaNetX MNXR104996

9. Aminoacetone:oxygen oxidoreductase(deaminating)(flavin-containing), EC 1.4.3.21, 1.4.3.4, 1.4.3.9
   H2O + O2 + Aminoacetone => H2O2 + NH3 + 2-Oxopropanal  (cytosol)
   Genes: k141_742_15017_16090
   KEGG R02529; MetaNetX MNXR95149

10. ALDEHYDE DEHYDROGENASE, EC 1.2.1.3, 1.1.1.70
   H2O + NAD + 2-Oxopropanal => Pyruvate + 2 H+ + NADH  (cytosol)
   Genes: k141_428_5_1255

11. 4-[(1R)-2-Amino-1-hydroxyethyl]-1,2-benzenediol:oxygen oxidoreductase(deaminating)(flavin-containing), EC 1.4.3.21, 1.4.3.4, 1.4.3.9
   H2O + O2 + Arterenol => H2O2 + NH3 + 3,4-Dihydroxymandelaldehyde  (cytosol)
   Genes: k141_742_15017_16090
   KEGG R02532; MetaNetX MNXR94988

12. 3,4-Dihydroxymandelaldehyde:NAD+ oxidoreductase, EC 1.2.1.3, 1.1.1.70
   H2O + NAD + 3,4-Dihydroxymandelaldehyde <=> 2 H+ + NADH + Dihydroxymandelic acid  (cytosol)
   Genes: k141_428_5_1255
   KEGG R04882; MetaNetX MNXR109188

13. 4-aminobutanal:NAD+ 1-oxidoreductase, EC 1.2.1.3, 1.1.1.70
   H2O + NAD + 4-Aminobutanal => 2 H+ + NADH + GABA  (cytosol)
   Genes: k141_428_5_1255
   KEGG R02549; MetaNetX MNXR95191

14. Phenethylamine:oxygen oxidoreductase (deaminating), EC 1.4.3.21, 1.4.3.4, 1.4.3.9
   H2O + O2 + Phenethylamine => H2O2 + NH3 + alpha-Tolualdehyde  (cytosol)
   Genes: k141_742_15017_16090
   KEGG R02613; MetaNetX MNXR102461

15. 5-Hydroxytryptamine:oxygen oxidoreductase(deaminating)(flavin-containing), EC 1.4.3.21, 1.4.3.4, 1.4.3.9
   H2O + O2 + Serotonin => H2O2 + NH3 + 5-Hydroxyindoleacetaldehyde  (cytosol)
   Genes: k141_742_15017_16090
   KEGG R02908; MetaNetX MNXR95082

16. 5-Hydroxyindoleacetaldehyde:NAD+ oxidoreductase, EC 1.2.1.3, 1.1.1.70
   H2O + NAD + 5-Hydroxyindoleacetaldehyde <=> 2 H+ + NADH + 5-Hydroxyindoleacetate  (cytosol)
   Genes: k141_428_5_1255
   KEGG R04903; MetaNetX MNXR109205

17. 4-[(1R)-1-Hydroxy-2-(methylamino)ethyl]-1,2-benzenediol:oxygen oxidoreductase(deaminating)(flavin-containing), EC 1.4.3.21, 1.4.3.4, 1.4.3.9
   H2O + O2 + L-Adrenaline => H2O2 + 3,4-Dihydroxymandelaldehyde + Methanamine  (cytosol)
   Genes: k141_742_15017_16090
   KEGG R02919; MetaNetX MNXR107825

18. 2-Propyn-1-al:NAD+ oxidoreductase, EC 1.2.1.3, 1.1.1.70
   H2O + NAD + 2-Propyn-1-al <=> 2 H+ + NADH + Propynoate  (cytosol)
   Genes: k141_428_5_1255
   KEGG R02940; MetaNetX MNXR107839

19. D-Glucuronolactone:NAD+ oxidoreductase, EC 1.2.1.3, 1.1.1.70
   2 H2O + NAD + Glucurone => 3 H+ + NADH + D-Glucarate  (cytosol)
   Genes: k141_428_5_1255
   KEGG R02957; MetaNetX MNXR95753

20. 4-Trimethylammoniobutanal:NAD+ 1-oxidoreductase, EC 1.2.1.3, 1.1.1.70
   H2O + NAD + 4-Trimethylammoniobutanal <=> 2 H+ + NADH + gamma-butyrobetaine  (cytosol)
   Genes: k141_428_5_1255
   KEGG R03283; MetaNetX MNXR108074

21. (S)-Methylmalonate semialdehyde:NAD+ oxidoreductase, EC 1.2.1.3, 1.1.1.70
   H2O + NAD + 3-Oxo-2-methylpropanoate <=> 2 H+ + NADH + Methylmalonate  (cytosol)
   Genes: k141_428_5_1255

22. N-Acetylputrescine:oxygen oxidoreductase(deaminating)(flavin-containing), EC 1.4.3.21, 1.4.3.4, 1.4.3.9
   H2O + O2 + N-Acetylputrescine => H2O2 + NH3 + N4-Acetylaminobutanal  (cytosol)
   Genes: k141_742_15017_16090
   KEGG R04025; MetaNetX MNXR95900

23. N4-Acetylaminobutanal:NAD+ oxidoreductase, EC 1.2.1.3, 1.1.1.70
   H2O + NAD + N4-Acetylaminobutanal <=> 2 H+ + NADH + 4-Acetamidobutanoate  (cytosol)
   Genes: k141_428_5_1255
   KEGG R05050; MetaNetX MNXR101805

24. Imidazole acetaldehyde:NAD+ oxidoreductase, EC 1.2.1.3, 1.1.1.70
   H2O + NAD + Imidazole acetaldehyde <=> 2 H+ + NADH + 4-Imidazoleacetate  (cytosol)
   Genes: k141_428_5_1255
   KEGG R04065; MetaNetX MNXR95745

25. 4-(2-Aminoethyl)-1,2-benzenediol:oxygen oxidoreductase(deaminating)(flavin-containing), EC 1.4.3.21, 1.4.3.4, 1.4.3.9
   H2O + O2 + Dopamine => H2O2 + NH3 + Protocatechuatealdehyde  (cytosol)
   Genes: k141_742_15017_16090
   KEGG R04300; MetaNetX MNXR94989

26. 3,4-Dihydroxyphenylacetaldehyde:NAD+ oxidoreductase, EC 1.2.1.3, 1.1.1.70
   H2O + NAD + Protocatechuatealdehyde <=> 2 H+ + NADH + Homoprotocatechuate  (cytosol)
   Genes: k141_428_5_1255
   KEGG R03300; MetaNetX MNXR94831

27. 3alpha,7alpha-Dihydroxy-5beta-cholestan-26-al:NAD+ oxidoreductase, EC 1.2.1.3, 1.1.1.70
   H2O + NAD + 3alpha,7alpha-Dihydroxy-5beta-cholestan-26-al <=> 2 H+ + NADH + 3alpha,7alpha-Dihydroxy-5beta-cholestanate  (cytosol)
   Genes: k141_428_5_1255
   KEGG R04506; MetaNetX MNXR108934

28. N-Methylhistamine:oxygen oxidoreductase (deaminating) (copper-containing), EC 1.4.3.21, 1.4.3.4, 1.4.3.9
   H2O + O2 + 3-Methylhistamine => H2O2 + NH3 + Methylimidazoleacetaldehyde  (cytosol)
   Genes: k141_742_15017_16090
   KEGG R04674; MetaNetX MNXR109037

29. 3-Methoxytyramine:oxygen oxidoreductase (deaminating) (copper-containing), EC 1.4.3.21, 1.4.3.4, 1.4.3.9
   H2O + O2 + 3-Methoxytyramine => H2O2 + NH3 + 3-Methoxy-4-hydroxyphenylacetaldehyde  (cytosol)
   Genes: k141_742_15017_16090
   KEGG R04890; MetaNetX MNXR94931

30. L-Normetanephrine:oxygen oxidoreductase (deaminating) (copper-containing), EC 1.4.3.21, 1.4.3.4, 1.4.3.9
   H2O + O2 + L-Normetanephrine => H2O2 + NH3 + 3-Methoxy-4-hydroxyphenylglycolaldehyde  (cytosol)
   Genes: k141_742_15017_16090
   KEGG R04893; MetaNetX MNXR109198

31. 3-Methoxy-4-hydroxyphenylglycolaldehyde:NAD+ oxidoreductase, EC 1.2.1.3, 1.1.1.70
   H2O + NAD + 3-Methoxy-4-hydroxyphenylglycolaldehyde <=> 2 H+ + NADH + Vanillylmandelic acid  (cytosol)
   Genes: k141_428_5_1255
   KEGG R04891; MetaNetX MNXR109196

32. L-Metanephrine:oxygen oxidoreductase (deaminating) (flavin-containing), EC 1.4.3.21, 1.4.3.4, 1.4.3.9
   H2O + O2 + L-Metanephrine => H2O2 + Methanamine + 3-Methoxy-4-hydroxyphenylglycolaldehyde  (cytosol)
   Genes: k141_742_15017_16090
   KEGG R04894; MetaNetX MNXR109199

33. 3-Hydroxykynurenamine:oxygen oxidoreductase(deaminating)(flavin-containing), EC 1.4.3.21, 1.4.3.4, 1.4.3.9
   O2 + 3-Hydroxykynurenamine => H2O2 + NH3 + Quinoline-4,8-diol  (cytosol)
   Genes: k141_742_15017_16090
   KEGG R04907; MetaNetX MNXR94907

34. 5-Hydroxykynurenamine:oxygen oxidoreductase(deaminating)(flavin-containing), EC 1.4.3.21, 1.4.3.4, 1.4.3.9
   O2 + 5-Hydroxykynurenamine => H2O2 + NH3 + Quinoline-4,6-diol  (cytosol)
   Genes: k141_742_15017_16090

35. Chloroacetaldehyde:NAD+ oxidoreductase, EC 1.2.1.3, 1.1.1.70
   H2O + NAD + 2-Chloroethanal <=> 2 H+ + NADH + Chloroacetic acid  (cytosol)
   Genes: k141_428_5_1255
   KEGG R05286; MetaNetX MNXR109457

36. Aldehyde:NAD+ oxidoreductase, EC 1.2.1.3, 1.1.1.70
   H2O + NAD + Perillaldehyde <=> 2 H+ + NADH + Perillic acid  (cytosol)
   Genes: k141_428_5_1255
   KEGG R06366; MetaNetX MNXR110183

37. 1-octanal dehydrogenase (NAD+), EC 1.2.1.3, 1.1.1.70
   H2O + NAD + octanal <=> 2 H+ + NADH + octanoate  (cytosol)
   Genes: k141_428_5_1255
   MetaNetX MNXR95760

38. fatty aldehyde dehydrogenase, EC 1.2.1.3, 1.1.1.70
   H2O + NAD + 1-Octanal <=> 2 H+ + NADH + octanoate  (cytosol)
   Genes: k141_428_5_1255

39. didemethylcitalopram:oxygen oxidoreductase(deaminating)(flavin-containing), EC 1.4.3.21, 1.4.3.4, 1.4.3.9
   H2O + O2 + Didemethylcitalopram => H2O2 + NH3 + Citalopram aldehyde  (cytosol)
   Genes: k141_742_15017_16090
   KEGG R08348; MetaNetX MNXR97217

40. Citalopram:oxygen oxidoreductase(deaminating)(flavin-containing), EC 1.4.3.21, 1.4.3.4, 1.4.3.9
   H2O + O2 + Citalopram => H2O2 + Citalopram aldehyde + (CH3)2NH  (cytosol)
   Genes: k141_742_15017_16090
   KEGG R08346; MetaNetX MNXR111897

41. Demethylcitalopram:oxygen oxidoreductase(deaminating)(flavin-containing), EC 1.4.3.21, 1.4.3.4, 1.4.3.9
   H2O + O2 + Demethylcitalopram => H2O2 + Methanamine + Citalopram aldehyde  (cytosol)
   Genes: k141_742_15017_16090
   KEGG R08347; MetaNetX MNXR111898

42. aldehyde dehydrogenase, putative / antiquitin, putative, EC 1.2.1.3, 1.1.1.70
   H2O + NADP + Acetaldehyde => 2 H+ + NADPH + Acetate  (cytosol)
   Genes: k141_428_5_1255

43. 3-Butyn-1-al:NAD+ oxidoreductase, EC 1.2.1.3, 1.1.1.70
   H2O + NAD + 3-Butyn-1-al <=> 2 H+ + NADH + 3-Butynoate  (cytosol)
   Genes: k141_428_5_1255

Subsystem: aromatic biogenic amine degradation (bacteria)